Glycine, serine, alanine, and threonine metabolism in Prevotella loescheii DSM 19665 = JCM 12249 = ATCC 15930
Subsystem of AGORA 1.03 Prevotella loescheii DSM 19665 = JCM 12249 = ATCC 15930, a genome-scale metabolic model of Prevotella loescheii DSM 19665 = JCM 12249 = ATCC 15930. It holds 16 reactions and 19 genes.

reaction | equation | compartment | EC | gene rule | PMID
ASPKi: aspartate kinase, irreversible | L-aspartate(1-) + ATP → 4-Phospho-L-aspartate + ADP | cytosol | - | 1122985.3.peg.2521 or 1122985.3.peg.2626 | -
ASAD: aspartate-semialdehyde dehydrogenase | L-Aspartate 4-semialdehyde + NADP+ + phosphate ⇌ 4-Phospho-L-aspartate + H+ + NADPH | cytosol | 1.2.1.11 | 1122985.3.peg.644 | -
HSDx: homoserine dehydrogenase (NADH) | L-homoserine + NAD+ ⇌ L-Aspartate 4-semialdehyde + H+ + NADH | cytosol | - | 1122985.3.peg.2521 | -
HSDy: homoserine dehydrogenase (NADPH) | L-homoserine + NADP+ ⇌ L-Aspartate 4-semialdehyde + H+ + NADPH | cytosol | 1.1.1.3 | 1122985.3.peg.2521 | -
HSK: homoserine kinase | ATP + L-homoserine → ADP + H+ + O-phosphonato-L-homoserine(2-) | cytosol | 2.7.1.39 | 1122985.3.peg.2522 | -
THRS: Threonine Synthase | H2O + O-phosphonato-L-homoserine(2-) → phosphate + L-threonine | cytosol | 4.2.3.1 | 1122985.3.peg.2523 | -
THRD: L-threonine dehydrogenase | NAD+ + L-threonine → L-2-amino-3-oxobutanoic acid + H+ + NADH | cytosol | 1.1.1.103 | 1122985.3.peg.2526 | -
GLYAT: glycine C-acetyltransferase | Acetyl-CoA + Glycine ⇌ L-2-amino-3-oxobutanoic acid + CoA | cytosol | 2.3.1.29, 2.3.1.37 | 1122985.3.peg.2527 | -
THRD_L: L-Threonine Deaminase | L-threonine → 2-Oxobutanoate + Ammonium | cytosol | 4.3.1.19 | - | -
PGCDr: 3-Phospho-D-glycerateNAD+ 2-oxidoreductase | 3-Phospho-D-glycerate + NAD+ ⇌ 3-phosphonatooxypyruvate(3-) + H+ + NADH | cytosol | - | 1122985.3.peg.1098 or 1122985.3.peg.983 | -
PSERT: Phosphoserine Transaminase | 3-phosphonatooxypyruvate(3-) + L-glutamate(1-) → 2-Oxoglutarate + O-Phospho-L-serine | cytosol | 2.6.1.52 | 1122985.3.peg.1099 | -
PSP_L: Phosphoserine Phosphatase (L-Serine) | H2O + O-Phospho-L-serine → phosphate + L-serine | cytosol | 3.1.3.3 | 1122985.3.peg.2547 or 1122985.3.peg.629 | -
GHMT2r: Glycine Hydroxymethyltransferase, Reversible | L-serine + 5,6,7,8-Tetrahydrofolate ⇌ Glycine + H2O + 5,10-Methylenetetrahydrofolate | cytosol | 2.1.2.1 | 1122985.3.peg.1299 | -
GCCa: glycine-cleavage complex | Glycine + H+ + Lipoylprotein → S-Aminomethyldihydrolipoylprotein + CO2 | cytosol | 1.4.4.2 | g.29664.CDS.803 or g.29664.CDS.270 | -
GCCb: glycine cleavage complex | S-Aminomethyldihydrolipoylprotein + 5,6,7,8-Tetrahydrofolate → Dihydrolipolprotein + 5,10-Methylenetetrahydrofolate + Ammonium | cytosol | 2.1.2.10 | (g.29664.CDS.408 and g.29664.CDS.136) or g.29664.CDS.925 | -
GCCc: glycine-cleavage complex | Dihydrolipolprotein + NAD+ → H+ + Lipoylprotein + NADH | cytosol | 1.8.1.4 | g.29664.CDS.59 or (g.29664.CDS.136 and unknown gene) or (g.29664.CDS.270 and g.29664.CDS.136 and g.29664.CDS.803) | -

Genes: 1122985.3.peg.644, 1122985.3.peg.2521, 1122985.3.peg.2626, g.29664.CDS.803, g.29664.CDS.270, g.29664.CDS.408, g.29664.CDS.136, g.29664.CDS.925, g.29664.CDS.59, 1122985.3.peg.1299, 1122985.3.peg.2527, 1122985.3.peg.2522, 1122985.3.peg.1098, 1122985.3.peg.983, 1122985.3.peg.1099, 1122985.3.peg.2547, 1122985.3.peg.629, 1122985.3.peg.2526, 1122985.3.peg.2523